One subsystem of 1496.2356.PATRIC.KEGGprot.bhi (csbl/cdifficile_diet_interactions), a genome-scale metabolic model of an organism or community that the file does not name: 7 reactions and 4 genes.
The model file names no subsystems; reactions are grouped by the subsystem or pathway that their identifiers have in BiGG, VMH, KEGG or MetaCyc, so a group may be only a fragment of its pathway.
The model names genes by KEGG entries, such as marj:MARI_05380. These are probably homologs, not this organism's own genes.

reaction | equation | compartment | EC | gene rule | PMID
Toluene,NADPH:oxogen oxidoreductase (2-hydroxylating) | Toluol + NADPH + O2 + H+ => o-Cresol + H2O + NADP | cytosol | 1.14.13.7 | marj:MARI_05380 | -
o-Cresol,NADPH:oxogen oxidoreductase (2-hydroxylating) | NADPH + O2 + H+ + o-Cresol => 3-Methylcatechol + H2O + NADP | cytosol | 1.14.13.7 | marj:MARI_05380 | -
Dienelactone Hydrolase | 2-Chloro-5-methyl-cis-dienelactone + H2O <=> 2-Chloro-5-methylmaleylacetate + H+ | cytosol | 3.1.1.45 | pla:Plav_2252 or mgy:MGMSRv2__3679 | -
Dienelactone Hydrolase | 3-Chloro-2-methylmaleylacetate + H+ => 3-Chloro-2-methyldienelactone + H2O | cytosol | 3.1.1.45 | pla:Plav_2252 or mgy:MGMSRv2__3679 | -
4-Methylmuconolactone lyase (decyclizing) | 4-Methylmuconolactone => H+ + 3-Methyl-cis,cis-muconate | cytosol | 5.5.1.1, 5.5.1.7 | pdx:Psed_0821 | -
muconate cycloisomerase | 3-Methyl-cis,cis-muconate + H+ <=> 3-Methylmuconolactone | cytosol | 5.5.1.1 | pdx:Psed_0821 | -
4-Hydroxybenzaldehyde:NADP+ oxidoreductase | H2O + NADP + p-Hydroxybenzaldehyde <=> NADPH + 2 H+ + 4-Hydroxybenzoate | cytosol | 1.2.1.7 | - | -

Subsystem: Toluene degradation